Heme synthesis in Acinetobacter baumannii AB307 0294
Subsystem of AGORA2 Acinetobacter baumannii AB307 0294, a genome-scale metabolic model of Acinetobacter baumannii AB307 0294, version 2.01. It holds 9 reactions and 8 genes.

1. Ferrochelatase, Cytosol (FCLTc)
   Fe2+ + Protoporphyrin -> 2 H+ + Protoheme  (cytosol)
   Genes: ABBFA_RS15655

2. Heme O synthase (HEMEOS), EC 2.5.1.-
   Farnesyl diphosphate + H2O + Protoheme -> Heme O + Diphosphate  (cytosol)
   Genes: ABBFA_RS06410

3. glutamate-1-semialdehyde aminotransferase (G1SAT), EC 5.4.3.8
   L-Glutamate 1-semialdehyde <-> 5-Amino-4-oxopentanoate  (cytosol)
   Genes: ABBFA_RS04930

4. Porphobilinogen Synthase (PPBNGS), EC 4.2.1.24
   2 5-Amino-4-oxopentanoate -> 2 H2O + H+ + Porphobilinogen  (cytosol)
   Genes: ABBFA_RS13420

5. Hydroxymethylbilane Synthase (HMBS), EC 2.5.1.61, 4.3.1.8
   H2O + 4 Porphobilinogen -> Hydroxymethylbilane + 4 Ammonium  (cytosol)
   Genes: ABBFA_RS16235

6. Uroporphyrinogen-Iii Synthase (UPP3S), EC 4.2.1.75
   Hydroxymethylbilane -> H2O + Uroporphyrinogen III  (cytosol)
   Genes: ABBFA_RS16230

7. Uroporphyrinogen Decarboxylase (Uroporphyrinogen Iii) (UPPDC1), EC 4.1.1.37
   4 H+ + Uroporphyrinogen III -> 4 CO2 + Coproporphyrinogen III  (cytosol)
   Genes: ABBFA_RS05310

8. Coproporphyrinogen Oxidase (O2 Required) (CPPPGO), EC 1.3.3.3
   Coproporphyrinogen III + 2 H+ + O2 -> 2 CO2 + 2 H2O + Protoporphyrinogen IX  (cytosol)
   Genes: ABBFA_RS02030

9. uroporphyrinogen decarboxylase (uroporphyrinogen I) (UPPDC2b), EC 4.1.1.37
   UroporphyrinogenI + 4 H+ -> 4 CO2 + Coproporphyrinogen I  (cytosol)
   Genes: ABBFA_RS05310

Genes: ABBFA_RS02030, ABBFA_RS15655, ABBFA_RS04930, ABBFA_RS06410, ABBFA_RS16235, ABBFA_RS13420, ABBFA_RS16230, ABBFA_RS05310